272634.6 (emmamglass/PATHGENN): genome-scale metabolic model of Mycoplasmoides pneumoniae M129
File 272634.6.sbml in the GitHub repository emmamglass/PATHGENN.

The model has 557 reactions, 627 metabolites and 201 genes. Metabolites by compartment: cytosol 581, extracellular 46.
The model file names no subsystems; reactions are grouped by the subsystem or pathway that their identifiers have in BiGG, VMH, KEGG or MetaCyc, so a group may be only a fragment of its pathway.

Subsystems (reactions, genes):
- Reactions with no subsystem: 111, 35
- Purine metabolism: 49, 33
- Pyrimidine metabolism: 49, 32
- Exchange and demand reactions: 47, 0
- Transport: 42, 0
- Aminoacyl-tRNA biosynthesis: 21, 24
- Glycolysis / Gluconeogenesis: 18, 16
- Nicotinate and nicotinamide metabolism: 10, 8
- One carbon pool by folate: 10, 6
- Arginine and proline metabolism: 8, 7
- Drug metabolism - other enzymes: 8, 6
- Galactose metabolism: 7, 4
- Glycerolipid metabolism: 7, 6
- Fructose and mannose metabolism: 7, 10
- Pentose phosphate pathway: 7, 5
- Fatty acid elongation: 7, 1
- Phenylalanine metabolism: 6, 5
- Glycerophospholipid metabolism: 6, 5
- Glycine, serine and threonine metabolism: 5, 5
- Methane metabolism: 5, 6
- Selenocompound metabolism: 5, 8
- Histidine metabolism: 5, 0
- Propanoate metabolism: 4, 3
- Riboflavin metabolism: 4, 5
- Glutathione metabolism: 4, 2
- Pentose and glucuronate interconversions: 4, 4
- Cysteine and methionine metabolism: 4, 3
- Porphyrin and chlorophyll metabolism: 4, 3
- Pyruvate metabolism: 4, 3
- Thiamine metabolism: 3, 3
- Drug metabolism - cytochrome P450: 3, 1
- Starch and sucrose metabolism: 3, 2
- Valine, leucine and isoleucine degradation: 3, 1
- Alanine, aspartate and glutamate metabolism: 3, 1
- Ubiquinone and other terpenoid-quinone biosynthesis: 3, 2
- Steroid biosynthesis: 3, 0
- Taurine and hypotaurine metabolism: 2, 2
- Nitrogen metabolism: 2, 3
- Phenylalanine, tyrosine and tryptophan biosynthesis: 2, 2
- Chloroalkane and chloroalkene degradation: 2, 1
- Naphthalene degradation: 2, 1
- Fatty Acid Degradation: 2, 2
- Vitamin B6 metabolism: 2, 1
- Lipoic acid metabolism: 2, 1
- Carbon fixation in photosynthetic organisms: 2, 2
- phosphatidylcholine biosynthesis VI: 2, 0
- Folate biosynthesis: 2, 0
- archaetidylserine and archaetidylethanolamine biosynthesis: 2, 0
- Cyanoamino acid metabolism: 2, 0
- yersiniabactin biosynthesis: 2, 0
- Inositol phosphate metabolism: 2, 0
- pyruvate fermentation to acetate and lactate I: 1, 4
- N-Glycan biosynthesis: 1, 1
- Sphingolipid metabolism: 1, 1
- Terpenoid backbone biosynthesis: 1, 1
- Ascorbate and aldarate metabolism: 1, 3
- Metabolism of xenobiotics by cytochrome P450: 1, 1
- Tyrosine metabolism: 1, 1
- Retinol metabolism: 1, 1
- molybdenum cofactor biosynthesis: 1, 2
- Lysine biosynthesis: 1, 1
- Peptidoglycan biosynthesis: 1, 1
- Styrene degradation: 1, 1
- Tryptophan metabolism: 1, 1
- Aminobenzoate degradation: 1, 1
- beta-Alanine metabolism: 1, 1
- unsaturated, even numbered fatty acid beta-oxidation: 1, 1
- Sulfur metabolism: 1, 2
- glycerol degradation V: 1, 1
- Glyoxylate and dicarboxylate metabolism: 1, 1
- superpathway of cytosolic glycolysis (plants), pyruvate dehydrogenase and TCA cycle: 1, 1
- Pantothenate and CoA biosynthesis: 1, 1
- Citrate cycle (TCA cycle): 1, 1
- Biosynthesis of ansamycins: 1, 1
- hydrogen production I: 1, 0
- nitrogen fixation II (flavodoxin): 1, 0
- L-tyrosine degradation III: 1, 0
- nitrogen fixation I (ferredoxin): 1, 0
- lovastatin biosynthesis: 1, 0
- L-phenylalanine degradation III: 1, 0
- iron reduction and absorption: 1, 0
- superpathway of histidine, purine, and pyrimidine biosynthesis: 1, 0
- superpathway of L-aspartate and L-asparagine biosynthesis: 1, 0
- superpathway of coenzyme A biosynthesis III (mammals): 1, 0
- 4-aminophenol degradation: 1, 0
- nitrite-dependent anaerobic methane oxidation: 1, 0
- trichloroethene degradation: 1, 0
- histamine degradation: 1, 0
- Biosynthesis of 12-, 14- and 16-membered macrolides: 1, 0

Biomass reaction Biomass Reaction: 0.4 Protein biosynthesis + 0.15 RNA transcription + 0.05 DNA replication + 0.05 Lipid + 0.2 Cofactor Pool + 20 H2O + 20 ATP => Biomass + 20 ADP + 20 Phosphate